One subsystem of BiGGr 562_60446, a genome-scale metabolic model of Escherichia coli (genome 562.60446): 12 reactions and 13 genes.
The model file names no subsystems; reactions are grouped by the subsystem or pathway that their identifiers have in BiGG, VMH, KEGG or MetaCyc, so a group may be only a fragment of its pathway.

reaction | equation | compartment | EC | gene rule | PMID
glucose 6-phosphate dehydrogenase | D-glucopyranose 6-phosphate(2-) + NADP(3-) <-> 6-O-phosphonato-D-glucono-1,5-lactone(2-) + hydron + NADPH(4-) | cytosol | 1.1.1.363, 1.1.1.49 | IAJMOOJM_00269 | -
6-phosphogluconolactonase | 6-O-phosphonato-D-glucono-1,5-lactone(2-) + H2O -> 6-phosphonatooxy-D-gluconate + hydron | cytosol | 3.1.1.31 | IAJMOOJM_01354 | -
6-phosphogluconate dehydratase | 6-phosphonatooxy-D-gluconate -> 2-dehydro-3-deoxy-6-phosphonato-D-gluconate(3-) + H2O | cytosol | 4.2.1.12 | IAJMOOJM_00270 | -
2-dehydro-3-deoxy-phosphogluconate aldolase | 2-dehydro-3-deoxy-6-phosphonato-D-gluconate(3-) -> glyceraldehyde 3-phosphate(2-) + pyruvate | cytosol | 4.1.2.14, 4.1.2.55 | IAJMOOJM_00271 | -
transaldolase | glyceraldehyde 3-phosphate(2-) + sedoheptulose 7-phosphate(2-) <-> D-erythrose 4-phosphate(2-) + beta-D-fructofuranose 6-phosphate(2-) | cytosol | 2.2.1.2 | IAJMOOJM_02069 or IAJMOOJM_04064 | -
Sedoheptulose 1,7-bisphosphate D-glyceraldehyde-3-phosphate-lyase | sedoheptulose 1,7-bisphosphate(4-) <-> glycerone phosphate(2-) + D-erythrose 4-phosphate(2-) | cytosol | 4.1.2, 4.1.2.13 | IAJMOOJM_03625 | -
transketolase | D-erythrose 4-phosphate(2-) + D-xylulose 5-phosphate(2-) <-> beta-D-fructofuranose 6-phosphate(2-) + glyceraldehyde 3-phosphate(2-) | cytosol | 2.2.1.1 | IAJMOOJM_03610 or IAJMOOJM_04063 | -
transketolase | D-ribofuranose 5-phosphate(2-) + D-xylulose 5-phosphate(2-) <-> glyceraldehyde 3-phosphate(2-) + sedoheptulose 7-phosphate(2-) | cytosol | 2.2.1.1 | IAJMOOJM_03610 or IAJMOOJM_04063 | -
phosphofructokinase (s7p) | ATP(4-) + sedoheptulose 7-phosphate(2-) -> ADP(3-) + hydron + sedoheptulose 1,7-bisphosphate(4-) | cytosol | 2.7.1, 2.7.1.11 | IAJMOOJM_02558 | -
phosphogluconate dehydrogenase | 6-phosphonatooxy-D-gluconate + NADP(3-) -> CO2 + NADPH(4-) + D-ribulose 5-phosphate(2-) | cytosol | 1.1.1.351, 1.1.1.44 | IAJMOOJM_00085 | -
ribulose 5-phosphate 3-epimerase | D-ribulose 5-phosphate(2-) <-> D-xylulose 5-phosphate(2-) | cytosol | 5.1.3.1 | IAJMOOJM_03145 | -
ribose-5-phosphate isomerase | D-ribofuranose 5-phosphate(2-) <-> D-ribulose 5-phosphate(2-) | cytosol | 5.3.1.6 | IAJMOOJM_03639 | -

Genes: IAJMOOJM_02558, IAJMOOJM_00271, IAJMOOJM_01354, IAJMOOJM_03145, IAJMOOJM_02069, IAJMOOJM_04064, IAJMOOJM_03610, IAJMOOJM_04063, IAJMOOJM_00270, IAJMOOJM_00085, IAJMOOJM_00269, IAJMOOJM_03625, IAJMOOJM_03639

Subsystem: Pentose phosphate pathway